One subsystem of Youngiibacter_fragilis_232_101_SEED_model (sandialabs/RetSynth), a genome-scale metabolic model of Youngiibacter fragilis: 5 reactions and 5 genes.
The model file names no subsystems; reactions are grouped by the subsystem or pathway that their identifiers have in BiGG, VMH, KEGG or MetaCyc, so a group may be only a fragment of its pathway.

1. ammonia:ferricytochrome-c oxidoreductase, EC 1.7.2.2
   NH3 + 2 H2O + 6 Cytochrome c3+ ⇌ Nitrite + 8 H+ + 6 Cytochrome c2+  (cytosol_0)
   Genes: kb|g.216537.CDS.350

2. ammonium-hydroxide:NADP+ oxidoreductase, EC 1.7.1.4
   Nitrite + 5 H+ + 3 NADH → NH3 + 2 H2O + 3 NAD  (cytosol_0)
   Genes: unknown genes and kb|g.216537.CDS.2708

3. ammonium-hydroxide:NAD(P)+ oxidoreductase, EC 1.7.1.4
   Nitrite + 5 H+ + 3 NADPH → 3 NADP + NH3 + 2 H2O  (cytosol_0)
   Genes: kb|g.216537.CDS.2708

4. reduced ferredoxin:dinitrogen oxidoreductase (ATP-hydrolysing), EC 1.18.6.1
   16 ATP + N2 + 8 Reducedferredoxin + 16 H2O ⇌ 6 H+ + 16 Phosphate + H2 + 8 Oxidizedferredoxin + 2 NH3 + 16 ADP  (cytosol_0)
   Genes: kb|g.216537.CDS.2267 or kb|g.216537.CDS.2972 or kb|g.216537.CDS.2451

5. carbamate hydro-lyase, EC 4.2.1.104
   2 H+ + Carbamate ⇌ NH3 + CO2  (cytosol_0)
   Genes: unknown gene

Genes: kb|g.216537.CDS.350, kb|g.216537.CDS.2708, kb|g.216537.CDS.2267, kb|g.216537.CDS.2972, kb|g.216537.CDS.2451

Subsystem: Nitrogen metabolism